One subsystem of AGORA2 Fusobacterium necrophorum subsp funduliforme 1 1 36S, a genome-scale metabolic model of Fusobacterium necrophorum subsp funduliforme 1 1 36S, version 2.01: 26 reactions and 16 genes.

- ATP + Cobinamide + H+ ⇌ Adenosyl cobinamide + triphosphate(5-) in the cytosol. Cobinamide adenyltransferase (EC 2.5.1.17), encoded by Fusobacterium_necrophorum_subsp_funduliforme_1_1_36S__.RAST.CDS.93.
- adenosyl-cobyric acid + 1-Aminopropan-2-ol ⇌ Adenosyl cobinamide + H2O in the cytosol. adenosylcobinamide amidohydrolase (EC 3.5.1.90), encoded by Fusobacterium_necrophorum_subsp_funduliforme_1_1_36S__.RAST.CDS.724.
- Adenosyl cobinamide + ATP → Adenosyl cobinamide phosphate + ADP + H+ in the cytosol. Adenosyl cobinamide kinase (EC 2.7.1.156), encoded by Fusobacterium_necrophorum_subsp_funduliforme_1_1_36S__.RAST.CDS.2159.
- Adenosyl cobinamide phosphate + GTP + H+ → Adenosine-GDP-cobinamide + Diphosphate in the cytosol. Adenosyl cobinamide phosphate guanyltransferase (EC 2.7.1.156), encoded by Fusobacterium_necrophorum_subsp_funduliforme_1_1_36S__.RAST.CDS.2159.
- Adenosine-GDP-cobinamide + N1-(alpha-D-ribosyl)-5,6-dimethylbenzimidazole → Adenosylcobalamin + GMP + H+ in the cytosol. Adenosylcobalamin 5-phosphate synthase (EC 3.1.3.73), encoded by Fusobacterium_necrophorum_subsp_funduliforme_1_1_36S__.RAST.CDS.2158.
- Adenosyl cobinamide + GTP → Adenosyl cobinamide phosphate + GDP + H+ in the cytosol. Adenosyl cobinamide kinase (GTP) (EC 2.7.1.156), encoded by Fusobacterium_necrophorum_subsp_funduliforme_1_1_36S__.RAST.CDS.2159.
- cobalt-precorrin 8 ⇌ Cobyrinate in the cytosol. precorrin-8X methylmutase (EC 5.4.1.2), encoded by Fusobacterium_necrophorum_subsp_funduliforme_1_1_36S__.RAST.CDS.530.
- 2 S-Adenosyl-L-methionine + Coproporphyrinogen III → 2 CO2 + 2 5-Deoxyadenosine + 2 L-methionine + Protoporphyrinogen IX in the cytosol. Oxygen Independent coproporphyrinogen-III oxidase (EC 1.3.99.22), no gene assigned.
- ATP + Cob(I)yrinate a,c diamide + H+ → Adenosyl cobyrinate diamide + triphosphate(5-) in the cytosol. cob(I)yrinic acid a,c-diamide adenosyltransferase (EC 2.5.1.17), encoded by Fusobacterium_necrophorum_subsp_funduliforme_1_1_36S__.RAST.CDS.93.
- Adenosyl cobyrinate diamide + 4 ATP + 4 L-glutamine + 4 H2O → adenosyl-cobyric acid + 4 ADP + 4 L-glutamate + 4 H+ + 4 phosphate in the cytosol. adenosylcobyric acid synthase (glutamine-hydrolysing) (EC 6.3.5.10), encoded by Fusobacterium_necrophorum_subsp_funduliforme_1_1_36S__.RAST.CDS.1067 or Fusobacterium_necrophorum_subsp_funduliforme_1_1_36S__.RAST.CDS.523.
- adenosyl-cobyric acid + 1-Aminopropan-2-ol + ATP → Adenosyl cobinamide + ADP + H+ + phosphate in the cytosol. adenosylcobinamide-phosphate synthase (EC 6.3.1.10), encoded by Fusobacterium_necrophorum_subsp_funduliforme_1_1_36S__.RAST.CDS.525.
- adenosyl-cobyric acid + D-1-Aminopropan-2-ol O-phosphate + ATP → Adenosyl cobinamide phosphate + ADP + H+ + phosphate in the cytosol. adenosylcobinamide-phosphate synthase (EC 6.3.1.10), encoded by Fusobacterium_necrophorum_subsp_funduliforme_1_1_36S__.RAST.CDS.525.
- S-Adenosyl-L-methionine + Precorrin 3B → S-Adenosyl-L-homocysteine + 3 H+ + Precorrin 4 in the cytosol. precorrin-3B C17-methyltransferase (EC 2.1.1.131), encoded by Fusobacterium_necrophorum_subsp_funduliforme_1_1_36S__.RAST.CDS.539.
- S-Adenosyl-L-methionine + Precorrin 1 ⇌ S-Adenosyl-L-homocysteine + dihydrosirohydrochlorin in the cytosol. S adenosyl L methionine precorrin 1 C methyltransferase, encoded by Fusobacterium_necrophorum_subsp_funduliforme_1_1_36S__.RAST.CDS.2184.
- S-Adenosyl-L-methionine + Uroporphyrinogen III ⇌ S-Adenosyl-L-homocysteine + H+ + Precorrin 1 in the cytosol. S adenosyl L methionine uroporphyrinogen III C methyltransferase, encoded by Fusobacterium_necrophorum_subsp_funduliforme_1_1_36S__.RAST.CDS.2184.
- S-Adenosyl-L-methionine + dihydrosirohydrochlorin → S-Adenosyl-L-homocysteine + H+ + Precorrin 3 A in the cytosol. precorrin-2 C20-methyltransferase (EC 2.1.1.130), encoded by Fusobacterium_necrophorum_subsp_funduliforme_1_1_36S__.RAST.CDS.535.
- S-Adenosyl-L-methionine + Precorrin 4 → S-Adenosyl-L-homocysteine + H+ + Precorrin 5 in the cytosol. precorrin-4 C11-methyltransferase (EC 2.1.1.133), encoded by Fusobacterium_necrophorum_subsp_funduliforme_1_1_36S__.RAST.CDS.536.
- 2 S-Adenosyl-L-methionine + Precorrin 6B → 2 S-Adenosyl-L-homocysteine + CO2 + 2 H+ + Precorrin 8 in the cytosol. precorrin-6Y C5,15-methyltransferase (decarboxylating) (EC 2.1.1.132), encoded by Fusobacterium_necrophorum_subsp_funduliforme_1_1_36S__.RAST.CDS.532.
- H+ + Precorrin 8 → Hydrogenobyrinate in the cytosol. precorrin-8X methylmutase (EC 5.4.1.2), encoded by Fusobacterium_necrophorum_subsp_funduliforme_1_1_36S__.RAST.CDS.530.
- N1-(5-Phospho-alpha-D-ribosyl)-5,6-dimethylbenzimidazole + H2O → phosphate + N1-(alpha-D-ribosyl)-5,6-dimethylbenzimidazole in the cytosol. alpha-ribazole 5-phosphate phosphatase (EC 3.1.3.-), encoded by Fusobacterium_necrophorum_subsp_funduliforme_1_1_36S__.RAST.CDS.2157.
- Co2+ + sirohydrochlorin → cobalt-precorrin 2 + H+ in the cytosol. sirohydrochlorin cobaltochelatase, irreversible (EC 4.99.1.3), encoded by Fusobacterium_necrophorum_subsp_funduliforme_1_1_36S__.RAST.CDS.1988.
- S-Adenosyl-L-methionine + cobalt-precorrin 2 → S-Adenosyl-L-homocysteine + cobalt-precorrin 3 + H+ in the cytosol. precorrin-2 C20-methyltransferase (EC 2.1.1.130), encoded by Fusobacterium_necrophorum_subsp_funduliforme_1_1_36S__.RAST.CDS.535.
- S-Adenosyl-L-methionine + cobalt-precorrin 3 → S-Adenosyl-L-homocysteine + cobalt-precorrin 4 in the cytosol. precorrin-3B C17-methyltransferase (EC 2.1.1.131), encoded by Fusobacterium_necrophorum_subsp_funduliforme_1_1_36S__.RAST.CDS.539.
- S-Adenosyl-L-methionine + cobalt-precorrin 4 → S-Adenosyl-L-homocysteine + cobalt-precorrin 5 + H+ in the cytosol. precorrin-4 C11-methyltransferase (EC 2.1.1.133), encoded by Fusobacterium_necrophorum_subsp_funduliforme_1_1_36S__.RAST.CDS.536.
- Fe2+ + sirohydrochlorin → 3 H+ + Siroheme in the cytosol. sirohydrochlorin ferrochelatase (EC 2.1.1.107, 1.3.1.76, 4.99.1.4), encoded by Fusobacterium_necrophorum_subsp_funduliforme_1_1_36S__.RAST.CDS.1988.
- H+ + L-Threonine O-3-phosphate → D-1-Aminopropan-2-ol O-phosphate + CO2 in the cytosol. threonine-phosphate decarboxylase (EC 4.1.1.81), encoded by Fusobacterium_necrophorum_subsp_funduliforme_1_1_36S__.RAST.CDS.527.

Subsystem: Vitamin B12 metabolism